Phosphonate and phosphinate metabolism in Niastella koreensis (strain DSM 17620 / KACC 11465 / GR20-10)
Subsystem of Path2Models BMID000000140932, a genome-scale metabolic model of Niastella koreensis (strain DSM 17620 / KACC 11465 / GR20-10). It holds 4 reactions and 6 genes.
The model assigns no subsystems; reactions are grouped by the KEGG pathway of their KEGG reaction, so a group may be only a fragment of its pathway. Arrows are two-way because the pipeline did not curate directions.

reaction | equation | compartment | EC | gene rule | PMID
Phosphonoacetate phosphonohydrolase | H2O + hydrogen phosphonatoacetate(2-) ⇌ H(+) + acetate + phosphate | intracellular | 3.11.1.2 | Niako_1808 or Niako_3284 | -
acetyl-CoA:demethylphosphinothricin N-acetyltransferase | H(+) + CoA + N-acetyl demethylphosphinothricin ⇌ acetyl-CoA(4-) + demethyl-phosphinothricin | intracellular | 2.3.1.- | Niako_0361 or Niako_6414 | -
alpha-D-Ribose-1,2-cyclic-phosphate-5-phosphate + H2O <=> D-Ribose 1,5-bisphosphate | kegg_C20440 + H2O ⇌ alpha-D-ribose 1,5-bisphosphate | intracellular | 3.1.4.55 | Niako_6965 | -
2-Phosphonoacetaldehyde phosphonohydrolase | H2O + phosphonoacetaldehyde ⇌ H(+) + acetaldehyde + phosphate | intracellular | 3.11.1.1 | MetaCyc_GHC3_2734_MONOMER | -

Genes: Niako_1808, Niako_3284, Niako_0361, Niako_6414, Niako_6965, MetaCyc_GHC3_2734_MONOMER